# Biosynthesis of secondary metabolites - Treponema pedis
KEGG pathway tped01110
Organism: Treponema pedis (Prokaryotes > Bacteria > Spirochaetota > Treponema)
Derived from the reference map by orthology, which does not show that the pathway is active here.
Class: Pathway map

Shikimate pathway, phosphoenolpyruvate + erythrose-4P => chorismate (module M00022, complete in this genome):
1. Phosphoenolpyruvate + D-Erythrose 4-phosphate <=> 2-Dehydro-3-deoxy-D-arabino-heptonate 7-phosphate. Phosphoenolpyruvate + D-Erythrose 4-phosphate + H2O <=> 2-Dehydro-3-deoxy-D-arabino-heptonate 7-phosphate + Orthophosphate (R01826, EC 2.5.1.54). Catalysed by 3-deoxy-7-phosphoheptulonate synthase: aroF (TPE_0533).
2. 2-Dehydro-3-deoxy-D-arabino-heptonate 7-phosphate <=> 3-Dehydroquinate. 2-Dehydro-3-deoxy-D-arabino-heptonate 7-phosphate <=> 3-Dehydroquinate + Orthophosphate (R03083, EC 4.2.3.4). Catalysed by 3-dehydroquinate synthase: TPE_0491.
3. 3-Dehydroquinate <=> 3-Dehydroshikimate. 3-Dehydroquinate <=> 3-Dehydroshikimate + H2O (R03084, EC 4.2.1.10). Catalysed by 3-dehydroquinate dehydratase / shikimate dehydrogenase: TPE_2019.
4. 3-Dehydroshikimate <=> Shikimate. Shikimate + NADP+ <=> 3-Dehydroshikimate + NADPH + H+ (R02413, EC 1.1.1.25). Catalysed by 3-dehydroquinate dehydratase / shikimate dehydrogenase: TPE_2019.
5. Shikimate <=> Shikimate 3-phosphate. ATP + Shikimate <=> ADP + Shikimate 3-phosphate (R02412, EC 2.7.1.71). Catalysed by shikimate kinase: aroK (TPE_1074).
6. Shikimate 3-phosphate <=> 5-O-(1-Carboxyvinyl)-3-phosphoshikimate. Phosphoenolpyruvate + Shikimate 3-phosphate <=> Orthophosphate + 5-O-(1-Carboxyvinyl)-3-phosphoshikimate (R03460, EC 2.5.1.19). Catalysed by 3-phosphoshikimate 1-carboxyvinyltransferase: aroA (TPE_2145).
7. 5-O-(1-Carboxyvinyl)-3-phosphoshikimate <=> Chorismate. 5-O-(1-Carboxyvinyl)-3-phosphoshikimate <=> Chorismate + Orthophosphate (R01714, EC 4.2.3.5). Catalysed by chorismate synthase: aroC (TPE_1991).

dTDP-L-Rha biosynthesis, Glc-1P => dTDP-L-Rha (module M00793, complete in this genome):
1. D-Glucose 1-phosphate <=> dTDP-glucose. dTTP + D-Glucose 1-phosphate <=> Diphosphate + dTDP-glucose (R02328, EC 2.7.7.24). Catalysed by glucose-1-phosphate thymidylyltransferase: rfbA (TPE_0215).
2. dTDP-glucose <=> dTDP-4-oxo-6-deoxy-D-glucose. dTDP-glucose <=> dTDP-4-oxo-6-deoxy-D-glucose + H2O (R06513, EC 4.2.1.46). Catalysed by dTDP-glucose 4,6-dehydratase: rfbB (TPE_0218).
3. dTDP-4-oxo-6-deoxy-D-glucose <=> dTDP-4-dehydro-beta-L-rhamnose (R06514, EC 5.1.3.13). Catalysed by dTDP-4-dehydrorhamnose 3,5-epimerase: rfbC (TPE_0216).
4. dTDP-4-dehydro-beta-L-rhamnose <=> dTDP-L-rhamnose. dTDP-L-rhamnose + NADP+ <=> dTDP-4-dehydro-beta-L-rhamnose + NADPH + H+ (R02777, EC 1.1.1.133). Catalysed by dTDP-4-dehydrorhamnose reductase: rfbD (TPE_0217).

C5 isoprenoid biosynthesis, non-mevalonate pathway (module M00096, partly present):
1. D-Glyceraldehyde 3-phosphate + Pyruvate <=> 1-Deoxy-D-xylulose 5-phosphate. Pyruvate + D-Glyceraldehyde 3-phosphate <=> 1-Deoxy-D-xylulose 5-phosphate + CO2 (R05636, EC 2.2.1.7). Catalysed by 1-deoxy-D-xylulose-5-phosphate synthase: dxs (TPE_2200).
2. 1-Deoxy-D-xylulose 5-phosphate <=> 2-C-Methyl-D-erythritol 4-phosphate. 2-C-Methyl-D-erythritol 4-phosphate + NADP+ <=> 1-Deoxy-D-xylulose 5-phosphate + NADPH + H+ (R05688, EC 1.1.1.267). Catalysed by 1-deoxy-D-xylulose-5-phosphate reductoisomerase: dxr (TPE_2151).
3. 2-C-Methyl-D-erythritol 4-phosphate <=> 4-(Cytidine 5'-diphospho)-2-C-methyl-D-erythritol. 2-C-Methyl-D-erythritol 4-phosphate + CTP <=> 4-(Cytidine 5'-diphospho)-2-C-methyl-D-erythritol + Diphosphate (R05633, EC 2.7.7.60). Catalysed by 2-C-methyl-D-erythritol 4-phosphate cytidylyltransferase: ispD (TPE_1908).
4. 4-(Cytidine 5'-diphospho)-2-C-methyl-D-erythritol <=> 2-Phospho-4-(cytidine 5'-diphospho)-2-C-methyl-D-erythritol. 4-(Cytidine 5'-diphospho)-2-C-methyl-D-erythritol + ATP <=> 2-Phospho-4-(cytidine 5'-diphospho)-2-C-methyl-D-erythritol + ADP (R05634, EC 2.7.1.148). Catalysed by 4-diphosphocytidyl-2-C-methyl-D-erythritol kinase: ispE (TPE_1532).
5. 2-Phospho-4-(cytidine 5'-diphospho)-2-C-methyl-D-erythritol <=> 2-C-Methyl-D-erythritol 2,4-cyclodiphosphate. 2-Phospho-4-(cytidine 5'-diphospho)-2-C-methyl-D-erythritol <=> 2-C-Methyl-D-erythritol 2,4-cyclodiphosphate + CMP (R05637, EC 4.6.1.12). Catalysed by 2-C-methyl-D-erythritol 2,4-cyclodiphosphate synthase: ispF (TPE_1907).
6. 2-C-Methyl-D-erythritol 2,4-cyclodiphosphate <=> 1-Hydroxy-2-methyl-2-butenyl 4-diphosphate. 2-C-Methyl-D-erythritol 2,4-cyclodiphosphate + 2 Reduced ferredoxin <=> 1-Hydroxy-2-methyl-2-butenyl 4-diphosphate + H2O + 2 Oxidized ferredoxin (R08689, EC 1.17.7.1). Catalysed by (E)-4-hydroxy-3-methylbut-2-enyl-diphosphate synthase: TPE_2248. Alternatively: 1-Hydroxy-2-methyl-2-butenyl 4-diphosphate + H2O + Oxidized flavodoxin <=> 2-C-Methyl-D-erythritol 2,4-cyclodiphosphate + Reduced flavodoxin (R10859, EC 1.17.7.3). Catalysed by (E)-4-hydroxy-3-methylbut-2-enyl-diphosphate synthase: TPE_2248.
7. 1-Hydroxy-2-methyl-2-butenyl 4-diphosphate <=> Isopentenyl diphosphate. 1-Hydroxy-2-methyl-2-butenyl 4-diphosphate + 2 Reduced ferredoxin + 2 H+ <=> Isopentenyl diphosphate + 2 Oxidized ferredoxin + H2O (R05884, EC 1.17.7.4). Catalysed by 4-hydroxy-3-methylbut-2-en-1-yl diphosphate reductase: ispH (TPE_2539).
8. Isopentenyl diphosphate <=> Dimethylallyl diphosphate. Reaction R01123. No gene is listed for this step.

Trehalose biosynthesis, D-glucose-1P => trehalose (module M00565, partly present):
1. D-Glucose 1-phosphate <=> ADP-glucose. ATP + D-Glucose 1-phosphate <=> Diphosphate + ADP-glucose (R00948, EC 2.7.7.27). Catalysed by glucose-1-phosphate adenylyltransferase: glgC (TPE_1964).
2. ADP-glucose <=> Amylose. ADP-glucose + Amylose <=> ADP + Amylose (R02421, EC 2.4.1.21). Catalysed by starch synthase: glgA (TPE_2097).
3. Amylose <=> Starch (R02110, EC 2.4.1.18). Catalysed by 1,4-alpha-glucan branching enzyme: TPE_1105.
4. Starch <=> Maltodextrin. Starch + n H2O <=> (n+1) Maltodextrin (R11261, EC 3.2.1.68). Catalysed by isoamylase: TPE_0757.
5. Maltodextrin <=> 1-alpha-D-[(1->4)-alpha-D-Glucosyl](n-1)-alpha-D-glucopyranoside. Reaction R01824. No gene is listed for this step.
6. 1-alpha-D-[(1->4)-alpha-D-Glucosyl](n-1)-alpha-D-glucopyranoside <=> alpha,alpha-Trehalose. Reaction R11256. No gene is listed for this step.

Further reactions:
- L-Histidinol phosphate <=> L-Histidinol. L-Histidinol phosphate + H2O <=> L-Histidinol + Orthophosphate (R03013, EC 3.1.3.15). Catalysed by histidinol-phosphatase (PHP family): TPE_0754.
- L-Glutamate <=> L-Glutamyl-tRNA(Glu). tRNA(Glu) + L-Glutamate + ATP <=> L-Glutamyl-tRNA(Glu) + Diphosphate + AMP (R05578, EC 6.1.1.17). Catalysed by glutamyl-tRNA synthetase: gltX (TPE_0762).
- 2-Phosphoglycolate <=> Glycolate. 2-Phosphoglycolate + H2O <=> Glycolate + Orthophosphate (R01334, EC 3.1.3.18). Catalysed by phosphoglycolate phosphatase: TPE_0984.
- Glycine <=> L-Serine. 5,10-Methylenetetrahydrofolate + Glycine + H2O <=> Tetrahydrofolate + L-Serine (R00945, EC 2.1.2.1). Catalysed by glycine hydroxymethyltransferase: glyA (TPE_0765).
- Hydroxypyruvate <=> D-Glycerate. D-Glycerate + NAD+ <=> Hydroxypyruvate + NADH + H+ (R01388, EC 1.1.1.29). Catalysed by glycerate dehydrogenase: hprA (TPE_1746).
- Glycine <=> Ammonia. Glycine + Tetrahydrofolate + NAD+ <=> 5,10-Methylenetetrahydrofolate + Ammonia + CO2 + NADH + H+ (R01221, EC 1.4.1.27). Catalysed by glycine cleavage system P protein (glycine dehydrogenase) subunit 1: gcvP1 (TPE_1846); glycine cleavage system P protein (glycine dehydrogenase) subunit 2: gcvP2 (TPE_1847); dihydrolipoyl dehydrogenase: lpdA (TPE_1433); glycine cleavage system T protein (aminomethyltransferase): gcvT (TPE_1841); glycine cleavage system H protein: gcvH (TPE_1845).
- Riboflavin <=> FMN. ATP + Riboflavin <=> ADP + FMN (R00549, EC 2.7.1.26). Catalysed by riboflavin kinase / FMN adenylyltransferase: TPE_0962.
- FMN <=> FAD. ATP + FMN <=> Diphosphate + FAD (R00161, EC 2.7.7.2). Catalysed by riboflavin kinase / FMN adenylyltransferase: TPE_0962.
- 1,4-Dihydroxy-2-naphthoate + all-trans-Polyprenyl diphosphate <=> Demethylmenaquinol. all-trans-Polyprenyl diphosphate + 1,4-Dihydroxy-2-naphthoate <=> Demethylmenaquinol + Diphosphate + CO2 (R10757, EC 2.5.1.74). Catalysed by 1,4-dihydroxy-2-naphthoate polyprenyltransferase: TPE_1243.
- Demethylmenaquinol <=> Menaquinol. Demethylmenaquinol + S-Adenosyl-L-methionine <=> Menaquinol + S-Adenosyl-L-homocysteine (R09736, EC 2.1.1.163). Catalysed by demethylmenaquinone methyltransferase / 2-methoxy-6-polyprenyl-1,4-benzoquinol methylase: TPE_1242.
- 2-Methoxy-6-all-trans-polyprenyl-1,4-benzoquinol <=> 5-Methoxy-2-methyl-3-(all-trans-polyprenyl)benzene-1,4-diol. S-Adenosyl-L-methionine + 2-Methoxy-6-all-trans-polyprenyl-1,4-benzoquinol <=> S-Adenosyl-L-homocysteine + 5-Methoxy-2-methyl-3-(all-trans-polyprenyl)benzene-1,4-diol (R09737, EC 2.1.1.201). Catalysed by demethylmenaquinone methyltransferase / 2-methoxy-6-polyprenyl-1,4-benzoquinol methylase: TPE_1242.
- Anthraniloyl-CoA <=> 2-Methylquinolin-4-ol. Anthraniloyl-CoA + 2 Malonyl-CoA <=> 2-Methylquinolin-4-ol + 3 CO2 + 3 CoA (R12049, EC 2.3.1.-). Catalysed by acyl carrier protein: acpP (TPE_2349).
- L-Methionine <=> S-Adenosyl-L-methionine. Orthophosphate + Diphosphate + S-Adenosyl-L-methionine <=> ATP + L-Methionine + H2O (R00177, EC 2.5.1.6). Catalysed by S-adenosylmethionine synthetase: metK (TPE_2729).
- Carbamoyl phosphate <=> L-Citrulline. Carbamoyl phosphate + L-Ornithine <=> Orthophosphate + L-Citrulline (R01398, EC 2.1.3.3). Catalysed by ornithine carbamoyltransferase: argF (TPE_2385).
- 2-Dehydropantoate <=> (R)-Pantoate. (R)-Pantoate + NADP+ <=> 2-Dehydropantoate + NADPH + H+ (R02472, EC 1.1.1.169). Catalysed by 2-dehydropantoate 2-reductase: TPE_0341.
- O-Phospho-L-homoserine <=> L-Threonine. O-Phospho-L-homoserine + H2O <=> L-Threonine + Orthophosphate (R01466, EC 4.2.3.1). Catalysed by threonine synthase: TPE_0760, TPE_1801.
- Chorismate <=> Prephenate (R01715, EC 5.4.99.5). Catalysed by chorismate mutase: aroH (TPE_0267).
- trans,trans-Farnesyl diphosphate <=> di-trans,poly-cis-Undecaprenyl diphosphate. trans,trans-Farnesyl diphosphate + 8 Isopentenyl diphosphate <=> di-trans,poly-cis-Undecaprenyl diphosphate + 8 Diphosphate (R06447, EC 2.5.1.31). Catalysed by undecaprenyl diphosphate synthase: uppS (TPE_2153).
- Acyl-carrier protein + Malonyl-CoA <=> Malonyl-[acyl-carrier protein]. Malonyl-CoA + Acyl-carrier protein <=> CoA + Malonyl-[acyl-carrier protein] (R01626, EC 2.3.1.39). Catalysed by [acyl-carrier-protein] S-malonyltransferase: TPE_2031.
- Acetyl-CoA <=> Malonyl-CoA. ATP + Acetyl-CoA + HCO3- <=> ADP + Orthophosphate + Malonyl-CoA (R00742, EC 6.4.1.2). Catalysed by acetyl-CoA carboxylase, biotin carboxylase subunit: accC (TPE_2026); acetyl-CoA carboxylase carboxyl transferase subunit alpha: accA (TPE_2024); acetyl-CoA carboxylase carboxyl transferase subunit beta: accD (TPE_2025); acetyl-CoA carboxylase biotin carboxyl carrier protein: accB (TPE_2027).
- Acetaldehyde <=> Acetate. Acetaldehyde + NAD+ + H2O <=> Acetate + NADH + H+ (R00710, EC 1.2.1.3). Catalysed by aldehyde dehydrogenase (NAD+): TPE_1189.
- Acetate <=> Acetyl-CoA. ATP + Acetate + CoA <=> AMP + Diphosphate + Acetyl-CoA (R00235, EC 6.2.1.1). Catalysed by acetyl-CoA synthetase: TPE_0985.
- cis-beta-D-Glucosyl-2-hydroxycinnamate <=> cis-2-Hydroxycinnamate. cis-beta-D-Glucosyl-2-hydroxycinnamate + H2O <=> cis-2-Hydroxycinnamate + D-Glucose (R04998, EC 3.2.1.21). Catalysed by beta-glucosidase: TPE_1945.
- Malonyl-CoA <=> Dodecanoyl-[acyl-carrier protein]. Malonyl-CoA + Acetyl-CoA <=> Dodecanoyl-[acyl-carrier protein] (R11671). Catalysed by 3-oxoacyl-[acyl-carrier protein] reductase: TPE_2030; [acyl-carrier-protein] S-malonyltransferase: TPE_2031.
- Pyruvate <=> Phosphoenolpyruvate. ATP + Pyruvate <=> ADP + Phosphoenolpyruvate (R00200, EC 2.7.1.40). Catalysed by pyruvate kinase: pyk (TPE_2270).
- Pyruvate <=> Acetyl-CoA. Pyruvate + CoA + NAD+ <=> Acetyl-CoA + CO2 + NADH + H+ (R00209, EC 1.2.1.104). Catalysed by dihydrolipoyl dehydrogenase: lpdA.
- Pyruvate <=> Acetyl-CoA. 2 Reduced ferredoxin + Acetyl-CoA + CO2 + 2 H+ <=> 2 Oxidized ferredoxin + Pyruvate + CoA (R01196, EC 1.2.7.1). Catalysed by pyruvate-ferredoxin/flavodoxin oxidoreductase: TPE_0803.
- Dimethylallyl diphosphate <=> tRNA containing 6-isopentenyladenosine. Dimethylallyl diphosphate + tRNA adenine <=> Diphosphate + tRNA containing 6-isopentenyladenosine (R01122, EC 2.5.1.75). Catalysed by tRNA dimethylallyltransferase: miaA-1 (TPE_0027), miaA (TPE_0748).
- Dimethylallyl diphosphate <=> 1-Hydroxy-2-methyl-2-butenyl 4-diphosphate. Dimethylallyl diphosphate + 2 Oxidized ferredoxin + H2O <=> 1-Hydroxy-2-methyl-2-butenyl 4-diphosphate + 2 Reduced ferredoxin + 2 H+ (R08210, EC 1.17.7.4). Catalysed by 4-hydroxy-3-methylbut-2-en-1-yl diphosphate reductase: ispH.
- 2-Oxoglutarate <=> Succinyl-CoA. 2-Oxoglutarate + CoA + NAD+ <=> Succinyl-CoA + CO2 + NADH + H+ (R08549, EC 1.2.1.105). Catalysed by dihydrolipoyl dehydrogenase: lpdA.
- L-Glutamate <=> 2-Oxoglutarate. 2 L-Glutamate + NADP+ <=> L-Glutamine + 2-Oxoglutarate + NADPH + H+ (R00114, EC 1.4.1.13). Catalysed by glutamate synthase (NADPH) small chain: gltA (TPE_1106).
- 3-Phospho-D-glycerate <=> 3-Phospho-D-glyceroyl phosphate. ATP + 3-Phospho-D-glycerate <=> ADP + 3-Phospho-D-glyceroyl phosphate (R01512, EC 2.7.2.3). Catalysed by phosphoglycerate kinase: pgk (TPE_1417).
- L-Serine <=> Pyruvate. L-Serine <=> Pyruvate + Ammonia (R00220, EC 4.3.1.17). Catalysed by L-serine dehydratase: sdhA (TPE_0221), sdhB (TPE_0222).
- L-Cystathionine <=> L-Homocysteine. L-Cystathionine + H2O <=> L-Homocysteine + Ammonia + Pyruvate (R01286, EC 4.4.1.13). Catalysed by cysteine-S-conjugate beta-lyase: TPE_1090.
- 2-Phospho-D-glycerate <=> Phosphoenolpyruvate. 2-Phospho-D-glycerate <=> Phosphoenolpyruvate + H2O (R00658, EC 4.2.1.11). Catalysed by enolase 1/2/3: eno (TPE_0252).
- 2-Phospho-D-glycerate <=> 3-Phospho-D-glycerate (R01518, EC 5.4.2.11). Catalysed by 2,3-bisphosphoglycerate-dependent phosphoglycerate mutase: TPE_0438, gpmA (TPE_2734).
- Ammonia <=> Carbamoyl phosphate. ATP + Ammonia + HCO3- <=> ADP + Carbamoyl phosphate + H2O (R00150, EC 2.7.2.2). Catalysed by carbamate kinase: arcC (TPE_1686).
- Ammonia <=> L-Glutamine. L-Glutamine + H2O <=> L-Glutamate + Ammonia (R00256, EC 3.5.1.2). Catalysed by phosphoribosylformylglycinamidine synthase subunit PurQ / glutaminase: purQ (TPE_2530).
- ATP + Glycerol <=> ADP + sn-Glycerol 3-phosphate (R00847, EC 2.7.1.30). Catalysed by glycerol kinase: glpK (TPE_2255).
- Links D-Glyceraldehyde and D-Glycerate. D-Glyceraldehyde + NAD+ + H2O <=> D-Glycerate + NADH + H+ (R01752, EC 1.2.1.3). Catalysed by aldehyde dehydrogenase (NAD+): TPE_1189.
- Phosphatidate <=> CDP-diacylglycerol. CTP + Phosphatidate <=> Diphosphate + CDP-diacylglycerol (R01799, EC 2.7.7.41). Catalysed by phosphatidate cytidylyltransferase: cdsA (TPE_2152).
- Phosphatidate <=> 1-Acyl-sn-glycerol 3-phosphate. Phosphatidate + CoA <=> 1-Acyl-sn-glycerol 3-phosphate + Acyl-CoA (R02241, EC 2.3.1.51). Catalysed by 1-acyl-sn-glycerol-3-phosphate acyltransferase: TPE_1689.
- L-Ornithine <=> Putrescine. L-Ornithine <=> Putrescine + CO2 (R00670, EC 4.1.1.17). Catalysed by ornithine decarboxylase: TPE_1508.
- sn-Glycerol 3-phosphate <=> Glycerone phosphate. sn-Glycerol 3-phosphate + NAD+ <=> Glycerone phosphate + NADH + H+ (R00842, EC 1.1.1.94). Catalysed by glycerol-3-phosphate dehydrogenase (NAD(P)+): gpsA (TPE_0330).
- sn-Glycerol 3-phosphate <=> Glycerone phosphate. sn-Glycerol 3-phosphate + NADP+ <=> Glycerone phosphate + NADPH + H+ (R00844, EC 1.1.1.94). Catalysed by glycerol-3-phosphate dehydrogenase (NAD(P)+): gpsA.
- sn-Glycerol 3-phosphate <=> Glycerone phosphate. sn-Glycerol 3-phosphate + FAD <=> Glycerone phosphate + FADH2 (R00848, EC 1.1.5.3). Catalysed by glycerol-3-phosphate dehydrogenase: TPE_1066, TPE_2253.
- D-Ribulose 5-phosphate <=> D-Xylulose 5-phosphate (R01529, EC 5.1.3.1). Catalysed by ribulose-phosphate 3-epimerase: rpe (TPE_1132).
- 2-Polyprenyl-6-methoxy-1,4-benzoquinone <=> 2-Polyprenyl-3-methyl-6-methoxy-1,4-benzoquinone. 2-Polyprenyl-6-methoxy-1,4-benzoquinone + S-Adenosyl-L-methionine <=> 2-Polyprenyl-3-methyl-6-methoxy-1,4-benzoquinone + S-Adenosyl-L-homocysteine (R08774). Catalysed by demethylmenaquinone methyltransferase / 2-methoxy-6-polyprenyl-1,4-benzoquinol methylase: TPE_1242.
- D-Fructose 6-phosphate <=> D-Fructose 1,6-bisphosphate. ATP + D-Fructose 6-phosphate <=> ADP + D-Fructose 1,6-bisphosphate (R00756, EC 2.7.1.11). Catalysed by 6-phosphofructokinase 1: pfk (TPE_2769).
- D-Fructose 1,6-bisphosphate <=> Glycerone phosphate + D-Glyceraldehyde 3-phosphate (R01068, EC 4.1.2.13). Catalysed by fructose-bisphosphate aldolase, class I: TPE_0841.
- D-Glyceraldehyde 3-phosphate <=> Glycerone phosphate (R01015, EC 5.3.1.1). Catalysed by triosephosphate isomerase (TIM): tpiA (TPE_2727).
- D-Glyceraldehyde 3-phosphate <=> 3-Phospho-D-glyceroyl phosphate. D-Glyceraldehyde 3-phosphate + Orthophosphate + NAD+ <=> 3-Phospho-D-glyceroyl phosphate + NADH + H+ (R01061, EC 1.2.1.12). Catalysed by glyceraldehyde 3-phosphate dehydrogenase (phosphorylating): gap (TPE_1803).
- D-Glyceraldehyde 3-phosphate + D-Fructose 6-phosphate <=> D-Erythrose 4-phosphate + D-Xylulose 5-phosphate. D-Fructose 6-phosphate + D-Glyceraldehyde 3-phosphate <=> D-Erythrose 4-phosphate + D-Xylulose 5-phosphate (R01067, EC 2.2.1.1). Catalysed by transketolase: tkt (TPE_2022).
- D-Glyceraldehyde 3-phosphate + Sedoheptulose 7-phosphate <=> D-Xylulose 5-phosphate + D-Ribose 5-phosphate. Sedoheptulose 7-phosphate + D-Glyceraldehyde 3-phosphate <=> D-Ribose 5-phosphate + D-Xylulose 5-phosphate (R01641, EC 2.2.1.1). Catalysed by transketolase: tkt.
- D-Ribose 5-phosphate <=> 5-Phospho-alpha-D-ribose 1-diphosphate. ATP + D-Ribose 5-phosphate <=> AMP + 5-Phospho-alpha-D-ribose 1-diphosphate (R01049, EC 2.7.6.1). Catalysed by ribose-phosphate pyrophosphokinase: prs (TPE_0599).
- D-Ribose 5-phosphate <=> D-Ribulose 5-phosphate (R01056, EC 5.3.1.6). Catalysed by ribose 5-phosphate isomerase A: rpiA (TPE_2020).
- D-Fructose 6-phosphate <=> D-Fructose 1,6-bisphosphate. Diphosphate + D-Fructose 6-phosphate <=> Orthophosphate + D-Fructose 1,6-bisphosphate (R00764, EC 2.7.1.90). Catalysed by diphosphate-dependent phosphofructokinase: TPE_2720.
- 2-Oxoadipate <=> Glutaryl-CoA. 2-Oxoadipate + CoA + NAD+ <=> Glutaryl-CoA + CO2 + NADH + H+ (R01933, EC 1.2.1.-). Catalysed by dihydrolipoyl dehydrogenase: lpdA.
- L-Arginine <=> L-Citrulline. L-Arginine + H2O <=> L-Citrulline + Ammonia (R00552, EC 3.5.3.6). Catalysed by arginine deiminase: arcA (TPE_0003).
- (S)-Malate <=> Fumarate. (S)-Malate <=> Fumarate + H2O (R01082, EC 4.2.1.2). Catalysed by fumarate hydratase subunit alpha: TPE_2044; fumarate hydratase subunit beta: TPE_2043.
- D-Glucose 1-phosphate <=> alpha-D-Glucose 6-phosphate (R00959, EC 5.4.2.2). Catalysed by phosphoglucomutase: TPE_2214, TPE_2574.
- alpha-D-Glucose 6-phosphate <=> beta-D-Glucose 6-phosphate (R02739, EC 5.3.1.9). Catalysed by glucose-6-phosphate isomerase: pgi (TPE_0663).
- alpha-D-Glucose 6-phosphate <=> beta-D-Fructose 6-phosphate (R02740, EC 5.3.1.9). Catalysed by glucose-6-phosphate isomerase: pgi.
- alpha-D-Glucose 6-phosphate <=> D-Fructose 6-phosphate (R13199, EC 5.3.1.9). Catalysed by glucose-6-phosphate isomerase: pgi.
- D-Glucose 1-phosphate <=> D-Glucose 6-phosphate (R08639, EC 5.4.2.2). Catalysed by phosphoglucomutase: TPE_2214, TPE_2574.
- D-Glucose 6-phosphate <=> D-Glucose. ATP + D-Glucose <=> ADP + D-Glucose 6-phosphate (R00299, EC 2.7.1.1). Catalysed by hexokinase: TPE_0072.
- D-Glucose 6-phosphate <=> D-Fructose 6-phosphate (R00771, EC 5.3.1.9). Catalysed by glucose-6-phosphate isomerase: pgi.
- Starch <=> D-Glucose 1-phosphate. Starch + Orthophosphate <=> Amylose + D-Glucose 1-phosphate (R02111, EC 2.4.1.1). Catalysed by glycogen phosphorylase: glgP (TPE_1748); 4-alpha-glucanotransferase: malQ (TPE_2456).
- Aminofructose 6-phosphate <=> Iminoerythrose 4-phosphate. Aminofructose 6-phosphate + D-Ribose 5-phosphate <=> Iminoerythrose 4-phosphate + Sedoheptulose 7-phosphate (R06590, EC 2.2.1.1). Catalysed by transketolase: tkt.
- AMP <=> ADP. ATP + AMP <=> 2 ADP (R00127, EC 2.7.4.3). Catalysed by adenylate kinase: adk (TPE_2355).
- IMP <=> 1-(5'-Phosphoribosyl)-5-formamido-4-imidazolecarboxamide. IMP + H2O <=> 1-(5'-Phosphoribosyl)-5-formamido-4-imidazolecarboxamide (R01127, EC 3.5.4.10). Catalysed by phosphoribosylaminoimidazolecarboxamide formyltransferase / IMP cyclohydrolase: purH (TPE_1813).
- IMP <=> Xanthosine 5'-phosphate. IMP + NAD+ + H2O <=> Xanthosine 5'-phosphate + NADH + H+ (R01130, EC 1.1.1.205). Catalysed by IMP dehydrogenase: guaB (TPE_0313).
- Xanthosine 5'-phosphate <=> Xanthosine. Xanthosine 5'-phosphate + H2O <=> Xanthosine + Orthophosphate (R02719, EC 3.1.3.5). Catalysed by 5'-nucleotidase / UDP-sugar diphosphatase: TPE_0395.
- Xanthosine <=> Xanthine. Xanthosine + Orthophosphate <=> Xanthine + alpha-D-Ribose 1-phosphate (R02297, EC 2.4.2.1). Catalysed by purine-nucleoside phosphorylase: deoD (TPE_2782).
- 5-Phosphoribosylamine <=> 5-Phospho-alpha-D-ribose 1-diphosphate. 5-Phosphoribosylamine + Diphosphate + L-Glutamate <=> L-Glutamine + 5-Phospho-alpha-D-ribose 1-diphosphate + H2O (R01072, EC 2.4.2.14). Catalysed by amidophosphoribosyltransferase: purF (TPE_1985).
- Butanoyl-CoA <=> Crotonoyl-CoA. Butanoyl-CoA + NAD+ <=> Crotonoyl-CoA + NADH + H+ (R01171, EC 1.3.1.44). Catalysed by enoyl-[acyl-carrier protein] reductase / trans-2-enoyl-CoA reductase (NAD+): TPE_2028.
- alpha-D-Glucose <=> beta-D-Glucose (R01602, EC 5.1.3.3). Catalysed by aldose 1-epimerase: galM (TPE_1954).
- beta-D-Glucose <=> beta-D-Glucose 6-phosphate. ATP + beta-D-Glucose <=> ADP + beta-D-Glucose 6-phosphate (R01600, EC 2.7.1.1). Catalysed by hexokinase: TPE_0072.
- Apo-[acyl-carrier protein] <=> Acyl-carrier protein. CoA + Apo-[acyl-carrier protein] <=> Adenosine 3',5'-bisphosphate + Acyl-carrier protein (R01625, EC 2.7.8.7). Catalysed by holo-[acyl-carrier protein] synthase: TPE_2197.
- alpha-D-Glucose <=> alpha-D-Glucose 6-phosphate. ATP + alpha-D-Glucose <=> ADP + alpha-D-Glucose 6-phosphate (R01786, EC 2.7.1.1). Catalysed by hexokinase: TPE_0072.
- Prunasin <=> Mandelonitrile. Prunasin + H2O <=> Mandelonitrile + D-Glucose (R02558, EC 3.2.1.21). Catalysed by beta-glucosidase: TPE_1945.
- Prunasin <=> Amygdalin. Prunasin + D-Glucose <=> Amygdalin + H2O (R02985, EC 3.2.1.21). Catalysed by beta-glucosidase: TPE_1945.
- 5-Phosphoribosylamine <=> 5'-Phosphoribosylglycinamide. ATP + 5-Phosphoribosylamine + Glycine <=> ADP + Orthophosphate + 5'-Phosphoribosylglycinamide (R04144, EC 6.3.4.13). Catalysed by phosphoribosylamine---glycine ligase: purD (TPE_1652).
- 5'-Phosphoribosylglycinamide <=> 5'-Phosphoribosyl-N-formylglycinamide. 10-Formyltetrahydrofolate + 5'-Phosphoribosylglycinamide <=> Tetrahydrofolate + 5'-Phosphoribosyl-N-formylglycinamide (R04325, EC 2.1.2.2). Catalysed by phosphoribosylglycinamide formyltransferase 1: purN (TPE_2275).
- 5'-Phosphoribosyl-N-formylglycinamide <=> 2-(Formamido)-N1-(5'-phosphoribosyl)acetamidine. ATP + 5'-Phosphoribosyl-N-formylglycinamide + L-Glutamine + H2O <=> ADP + Orthophosphate + 2-(Formamido)-N1-(5'-phosphoribosyl)acetamidine + L-Glutamate (R04463, EC 6.3.5.3). Catalysed by phosphoribosylformylglycinamidine synthase subunit PurQ / glutaminase: purQ; phosphoribosylformylglycinamidine synthase subunit PurSL: purL (TPE_2723).
- 2-(Formamido)-N1-(5'-phosphoribosyl)acetamidine <=> Aminoimidazole ribotide. ATP + 2-(Formamido)-N1-(5'-phosphoribosyl)acetamidine <=> ADP + Orthophosphate + Aminoimidazole ribotide (R04208, EC 6.3.3.1). Catalysed by phosphoribosylformylglycinamidine cyclo-ligase: purM (TPE_2018).
- 5-Carboxyamino-1-(5-phospho-D-ribosyl)imidazole <=> 1-(5-Phospho-D-ribosyl)-5-amino-4-imidazolecarboxylate (R07405, EC 5.4.99.18). Catalysed by 5-(carboxyamino)imidazole ribonucleotide mutase: TPE_2498.
- 1-(5-Phospho-D-ribosyl)-5-amino-4-imidazolecarboxylate <=> 1-(5'-Phosphoribosyl)-5-amino-4-(N-succinocarboxamide)-imidazole. ATP + 1-(5-Phospho-D-ribosyl)-5-amino-4-imidazolecarboxylate + L-Aspartate <=> ADP + Orthophosphate + 1-(5'-Phosphoribosyl)-5-amino-4-(N-succinocarboxamide)-imidazole (R04591, EC 6.3.2.6). Catalysed by phosphoribosylaminoimidazole-succinocarboxamide synthase: purC (TPE_2497).
- 1-(5'-Phosphoribosyl)-5-amino-4-(N-succinocarboxamide)-imidazole <=> 1-(5'-Phosphoribosyl)-5-amino-4-imidazolecarboxamide. 1-(5'-Phosphoribosyl)-5-amino-4-(N-succinocarboxamide)-imidazole <=> Fumarate + 1-(5'-Phosphoribosyl)-5-amino-4-imidazolecarboxamide (R04559, EC 4.3.2.2). Catalysed by adenylosuccinate lyase: TPE_1779.
- 1-(5'-Phosphoribosyl)-5-amino-4-imidazolecarboxamide <=> 1-(5'-Phosphoribosyl)-5-formamido-4-imidazolecarboxamide. 10-Formyltetrahydrofolate + 1-(5'-Phosphoribosyl)-5-amino-4-imidazolecarboxamide <=> Tetrahydrofolate + 1-(5'-Phosphoribosyl)-5-formamido-4-imidazolecarboxamide (R04560, EC 2.1.2.3). Catalysed by phosphoribosylaminoimidazolecarboxamide formyltransferase / IMP cyclohydrolase: purH.
- 2-Octaprenyl-6-methoxy-1,4-benzoquinone <=> 2-Octaprenyl-3-methyl-6-methoxy-1,4-benzoquinone. 2-Octaprenyl-6-methoxy-1,4-benzoquinone + S-Adenosyl-L-methionine <=> 2-Octaprenyl-3-methyl-6-methoxy-1,4-benzoquinone + S-Adenosyl-L-homocysteine (R04990). Catalysed by demethylmenaquinone methyltransferase / 2-methoxy-6-polyprenyl-1,4-benzoquinol methylase: TPE_1242.
- D-Fructose <=> D-Fructose 6-phosphate. ATP + D-Fructose <=> ADP + D-Fructose 6-phosphate (R00760, EC 2.7.1.1). Catalysed by hexokinase: TPE_0072.
- Enzyme N6-(dihydrolipoyl)lysine + NAD+ <=> Enzyme N6-(lipoyl)lysine + NADH + H+ (R07618, EC 1.8.1.4). Catalysed by dihydrolipoyl dehydrogenase: lpdA.

Other genes on the map:
- TPE_0041: pyruvate phosphate dikinase [K01006; EC 2.7.9.1]
- ppdK (TPE_0268): pyruvate phosphate dikinase [K01006; EC 2.7.9.1]

Modules complete in this genome:
- Shikimate pathway, phosphoenolpyruvate + erythrose-4P => chorismate (M00022)
- dTDP-L-Rha biosynthesis, Glc-1P => dTDP-L-Rha (M00793)
